SRR9220424.asm1 (Gibbons-Lab/2021_microbiome_course_data): Thiamine metabolism
Organism: an organism or community that the file does not name
3 reactions and 2 genes.
The model file names no subsystems; reactions are grouped by the subsystem or pathway that their identifiers have in BiGG, VMH, KEGG or MetaCyc, so a group may be only a fragment of its pathway.

1. 4 amino 5 hydroxymethyl 2 methylpyrimidine synthetase (AHMMPS)
   5-amino-1-(5-phospho-D-ribosyl)imidazole + 2 H+ => 4-Amino-5-hydroxymethyl-2-methylpyrimidine + Glycolaldehyde + Phosphate  (cytosol)
   Genes: k79_205_1

2. Thiamin phosphatase (THMP), EC 3.1.3.2
   H2O + Thiamin monophosphate => Phosphate + Thiamin  (cytosol)

3. Thiazole synthesis from xylulose (THZSN_1)
   L-Cysteine + 1-deoxy-D-xylulose + Oxidized ferredoxin + L-Tyrosine => 4-Hydroxy-benzyl alcohol + 4-Methyl-5-(2-hydroxyethyl)-thiazole + CO2 + Reduced ferredoxin + H2O + 2 H+ + Ammonium + Pyruvate  (cytosol)
   Genes: k79_371_1